Biosynthesis of various plant secondary metabolites - Azoarcus olearius DQS-4
KEGG pathway aoa00999
Organism: Azoarcus olearius DQS-4 (Prokaryotes > Bacteria > Betaproteobacteria > Azoarcus)
Derived from the reference map by orthology, which does not show that the pathway is active here.
Class: Metabolism > Biosynthesis of other secondary metabolites

Reactions:
  L-Methionine => S-Adenosyl-L-methionine. Orthophosphate + Diphosphate + S-Adenosyl-L-methionine <=> ATP + L-Methionine + H2O (R00177, EC 2.5.1.6). Catalysed by S-adenosylmethionine synthetase: dqs_0658.
  3-Dehydroshikimate => 3,5-Dehydroshikimate. 3-Dehydroshikimate + NADP+ <=> 3,5-Dehydroshikimate + NADPH + H+ (R12885, EC 1.1.1.25). Catalysed by shikimate dehydrogenase: dqs_0776.
